Organism: Bos taurus
Category: Metabolic

Summary:
A triglyceride (TG, triacylglycerol, TAG, or triacylglyceride) is an ester derived from glycerol and three fatty acids. Triglycerides are the main constituents of body fat in humans and other animals, as well as vegetable fat. They are also present in the blood to enable the bidirectional transference of adipose fat and blood glucose from the liver, and are a major component of human skin oils (Wikipedia). De novo biosynthesis of triglycerides is also known as the phosphatidic acid pathway, and it is mainly associated with the liver and adipose tissue. All membrane-localized enzymes are coloured dark green in the image. First, dihydroxyacetone phosphate (or glycerone phosphate) from glycolysis is used by the cytosolic enzyme glycerol-3-phosphate dehydrogenase [NAD(+)] to synthesize sn-glycerol 3-phosphate. Second, the mitochondrial outer membrane enzyme glycerol-3-phosphate acyltransferase esterifies an acyl-group to the sn-1 position of sn-glycerol 3-phosphate to form 1-acyl-sn-glycerol 3-phosphate (lysophosphatidic acid or LPA). The next three steps are localized to the endoplasmic reticulum membrane. The enzyme 1-acyl-sn-glycerol-3-phosphate acyltransferase converts LPA into phosphatidic acid (1,2-diacyl-sn-glycerol 3-phosphate) by esterifying an acyl-group to the sn-2 position of the glycerol backbone. Next, magnesium-dependent phosphatidate phosphatase catalyzes the conversion of phosphatidic acid into diacylglycerol. Last, the enzyme diacylglycerol O-acyltransferase synthesizes triacylglycerol from diacylglycerol and a fatty acyl-CoA.

Steps:
1. NADH + Dihydroxyacetone phosphate + Hydrogen Ion => NAD + Glycerol 3-phosphate; catalysed by Glycerol-3-phosphate dehydrogenase [NAD(+)], cytoplasmic (GPD1)
2. Tetradecanoyl-CoA + Glycerol 3-phosphate => Coenzyme A + LPA(14:0/0:0); catalysed by Dihydroxyacetone phosphate acyltransferase (GNPAT)
3. Transport: LPA(14:0/0:0) [Mitochondrial Outer Membrane] => LPA(14:0/0:0) [Endoplasmic Reticulum Membrane]
4. LPA(14:0/0:0) + Tetradecanoyl-CoA => Coenzyme A + PA(14:0/14:0); catalysed by 1-acyl-sn-glycerol-3-phosphate acyltransferase alpha (AGPAT1)
5. PA(14:0/14:0) + Water => DG(14:0/14:0/0:0) + Phosphate; catalysed by Lipin 1 (LPIN1)
6. DG(14:0/14:0/0:0) + Meadoyl-CoA => Coenzyme A + TG(14:0/14:0/20:3(5Z,8Z,11Z)); catalysed by Diacylglycerol O-acyltransferase 1 (DGAT1)

Linked pathways:
Glycolysis via Dihydroxyacetone phosphate

Proteins:
Glycerol-3-phosphate dehydrogenase [NAD(+)], cytoplasmic (GPD1, Q5EA88); Dihydroxyacetone phosphate acyltransferase (GNPAT, A4IF87); Lipin 1 (LPIN1, E1BPE8); Diacylglycerol O-acyltransferase 1 (DGAT1, Q8MK44); 1-acyl-sn-glycerol-3-phosphate acyltransferase alpha (AGPAT1, Q95JH2)

Metabolites:
Coenzyme A; DG(14:0/14:0/0:0); Dihydroxyacetone phosphate; Glycerol 3-phosphate; Hydrogen Ion; LPA(14:0/0:0); Meadoyl-CoA; NAD; NADH; PA(14:0/14:0); Phosphate; TG(14:0/14:0/20:3(5Z,8Z,11Z)); Tetradecanoyl-CoA; Water

Pathway: De Novo Triacylglycerol Biosynthesis TG(14:0/14:0/20:3(5Z,8Z,11Z)) (SMP0072667, PW073683)